Ubiquinone and other terpenoid-quinone biosynthesis in [Eubacterium] sp. CAG:251 / [Clostridium] sp. A254.MGS-251 (metagenomic species pangenome msp_0277)
Subsystem of Gut microbiome atlas model msp_0277, a genome-scale metabolic model of [Eubacterium] sp. CAG:251 / [Clostridium] sp. A254.MGS-251 (metagenomic species pangenome msp_0277). It holds 13 reactions.
The model file names no subsystems; reactions are grouped by the subsystem or pathway that their identifiers have in BiGG, VMH, KEGG or MetaCyc, so a group may be only a fragment of its pathway.

1. L-Tyrosine:2-oxoglutarate aminotransferase (rxn00527), EC 2.6.1.1, 2.6.1.1, 2.6.1.9, 2.6.1.5, 2.6.1.57, 2.6.1.9
   2-Oxoglutarate + L-Tyrosine <=> L-Glutamate + p-hydroxyphenylpyruvate  (cytosol)

2. Chorismate hydroxymutase (rxn01258), EC 5.4.4.2, 5.4.99.6
   Chorismate <=> Isochorismate  (cytosol)

3. 2-octaprenyl-6-hydroxyphenol methylase (rxn03395), EC 2.1.1.64
   S-Adenosyl-L-methionine + 2-Octaprenyl-6-hydroxyphenol => S-Adenosyl-homocysteine + H+ + 2-Octaprenyl-6-methoxyphenol  (cytosol)

4. 3-demethylubiquinone-9 3-o-methyltransferase (rxn11946), EC 2.1.1.64
   S-Adenosyl-L-methionine + 2-Octaprenyl-3-methyl-5-hydroxy-6-methoxy-1,4-benzoquinone <=> S-Adenosyl-homocysteine + Ubiquinone-8  (cytosol)

5. S-adenosyl-L-methionine:3-polyprenylcatechol 1-O-methyltransferase (rxn14029), EC 2.1.1.-
   S-Adenosyl-L-methionine + 3-Polyprenylcatechol <=> S-Adenosyl-homocysteine + 2-Polyprenyl-6-methoxyphenol  (cytosol)

6. rxn03397, EC 2.1.1.-
   S-Adenosyl-L-methionine + 2-Octaprenyl-6-methoxy-1,4-benzoquinone => S-Adenosyl-homocysteine + H+ + 2-Octaprenyl-3-methyl-6-methoxy-1,4-benzoquinone  (cytosol)

7. Hydroxybenzoate octaprenyltransferase (rxn03893), EC 2.5.1.-
   4-Hydroxybenzoate + Farnesylfarnesylgeraniol => PPi + 3-Octaprenyl-4-hydroxybenzoate  (cytosol)

8. Octaprenyl-hydroxybenzoate decarboxylase (rxn03393), EC 4.1.1.-
   H+ + 3-Octaprenyl-4-hydroxybenzoate => CO2 + 2-Octaprenylphenol  (cytosol)

9. rxn04674, EC 2.1.1.-
   S-Adenosyl-L-methionine + Demethylphylloquinone => S-Adenosyl-homocysteine + H+ + Vitamin K1  (cytosol)

10. S-adenosyl-L-methionine:gamma-tocopherol 5-O-methyltransferase (rxn05004), EC 2.1.1.95
   S-Adenosyl-L-methionine + gamma-Tocopherol => S-Adenosyl-homocysteine + H+ + Vitamin E  (cytosol)

11. s-adenosylmethione:2-demethylmenaquinol methyltransferase (rxn06831), EC 2.1.1.-
   S-Adenosyl-L-methionine + H+ + 2dmmq7 => S-Adenosyl-homocysteine + mql7  (cytosol)

12. rxn07335, EC 2.1.1.95
   S-Adenosyl-L-methionine + delta-Tocopherol => S-Adenosyl-homocysteine + H+ + beta-Tocopherol  (cytosol)

13. rxn11642, EC 4.1.1.-
   CO2 + 2-Polyprenylphenol <=> H+ + 4-Hydroxy-3-polyprenylbenzoate  (cytosol)